Cardiolipin Biosynthesis CL(20:2(11Z,14Z)/14:0/22:5(7Z,10Z,13Z,16Z,19Z)/18:0) (SMP0661118)

Organism: Rattus norvegicus
Category: Metabolite Pathway / Metabolic
Propagated by homology from SMP0220585

Summary
Cardiolipin (CL) is an important component of the inner mitochondrial membrane where it constitutes about 20% of the total lipid composition. It is essential for the optimal function of numerous enzymes that are involved in mitochondrial energy metabolism (Wikipedia). Cardiolipin biosynthesis occurs mainly in the mitochondria, but there also exists an alternative synthesis route for CDP-diacylglycerol that takes place in the endoplasmic reticulum. This second route may supplement this pathway. All membrane-localized enzymes are coloured dark green in the image. First, dihydroxyacetone phosphate (or glycerone phosphate) from glycolysis is used by the cytosolic enzyme glycerol-3-phosphate dehydrogenase [NAD(+)] to synthesize sn-glycerol 3-phosphate. Second, the mitochondrial outer membrane enzyme glycerol-3-phosphate acyltransferase esterifies an acyl-group to the sn-1 position of sn-glycerol 3-phosphate to form 1-acyl-sn-glycerol 3-phosphate (lysophosphatidic acid or LPA). Third, the enzyme 1-acyl-sn-glycerol-3-phosphate acyltransferase converts LPA into phosphatidic acid (PA or 1,2-diacyl-sn-glycerol 3-phosphate) by esterifying an acyl-group to the sn-2 position of the glycerol backbone. PA is then transferred to the inner mitochondrial membrane to continue cardiolipin synthesis. Fourth, magnesium-dependent phosphatidate cytidylyltransferase catalyzes the conversion of PA into CDP-diacylglycerol. Fifth, CDP-diacylglycerol--glycerol-3-phosphate 3-phosphatidyltransferase synthesizes phosphatidylglycerophosphate (PGP). Sixth, phosphatidylglycerophosphatase and protein-tyrosine phosphatase dephosphorylates PGP to form phosphatidylglycerol (PG). Last, cardiolipin synthase catalyzes the synthesis of cardiolipin by transferring a phosphatidyl group from a second CDP-diacylglycerol to PG. It requires a divalent metal cation cofactor.

References
PMID 15057822, PMID 22673903, PMID 15489334, PMID 15632090